A KEGG organism pathway
Organism: Leptotrichia trevisanii (Prokaryotes > Bacteria > Fusobacteriota > Leptotrichia)
Derived from the reference map by orthology, which does not show that the pathway is active here.
Only part of this genome's gene assignments is listed here.

[Reactions]
- Acetaldehyde => Acetyl-CoA. Acetaldehyde + CoA + NAD+ <=> Acetyl-CoA + NADH + H+ (R00228, EC 1.2.1.10). Catalysed by acetaldehyde dehydrogenase / alcohol dehydrogenase: JMUB4039_0382.
- 2-Carboxy-2,5-dihydro-5-oxofuran-2-acetate => 2-Oxo-2,3-dihydrofuran-5-acetate. 2-Carboxy-2,5-dihydro-5-oxofuran-2-acetate <=> 2-Oxo-2,3-dihydrofuran-5-acetate + CO2 (R03470, EC 4.1.1.44). Catalysed by 4-carboxymuconolactone decarboxylase: JMUB4039_0748.
- 1-Hydroxymethylnaphthalene => 1-Naphthaldehyde. 1-Hydroxymethylnaphthalene + NAD+ <=> 1-Naphthaldehyde + NADH + H+ (R06917, EC 1.1.1.1). Catalysed by acetaldehyde dehydrogenase / alcohol dehydrogenase: JMUB4039_0382; alcohol dehydrogenase, propanol-preferring: JMUB4039_1758.
- (2-Naphthyl)methanol => 2-Naphthaldehyde. (2-Naphthyl)methanol + NAD+ <=> 2-Naphthaldehyde + NADH + H+ (R06927, EC 1.1.1.1). Catalysed by acetaldehyde dehydrogenase / alcohol dehydrogenase: JMUB4039_0382; alcohol dehydrogenase, propanol-preferring: JMUB4039_1758.

This pathway is Degradation of aromatic compounds - Leptotrichia trevisanii.
KEGG pathway lte01220
Class: Pathway map
